Nitrogen metabolism in Helicobacter pylori J99
Subsystem of 85963.7 (emmamglass/Bacterial_Pathogens_GENRE_Database), a genome-scale metabolic model of Helicobacter pylori J99. It holds 7 reactions and 11 genes.
The model file names no subsystems; reactions are grouped by the subsystem or pathway that their identifiers have in BiGG, VMH, KEGG or MetaCyc, so a group may be only a fragment of its pathway.
Gene identifiers with a prefix, such as hpj:jhp_0710, appear to be sequence matches in KEGG and can belong to other species.

- Ethylnitronate + FMNH2 + O2 + H+ <=> FMN + Nitrite + H2O + Acetaldehyde in the cytosol. ethylnitronate:oxygen 2-oxidoreductase (nitrite-forming) (EC 1.13.12.16), encoded by hpj:jhp_0710.
- 3 NADH + 4 H+ + Nitrite => NH4OH + H2O + 3 NAD in the cytosol. ammonium-hydroxide:NADP+ oxidoreductase (EC 1.7.1.4), encoded by pca:Pcar_2879.
- H2O + Nitrite + A <=> Nitrate + AH2 in the cytosol. nitrite:acceptor oxidoreductase (EC 1.7.99.4), encoded by sun:SUN_0302.
- 2 NO + AH2 <=> Nitrous oxide + A + H2O in the cytosol. Nitrous-Oxide:Ferricytochrome-C Oxidoreductase (EC 1.7.2.5), encoded by snl:BJD96_07250 or nox:C5F49_07830.
- 2 H2O + NH3 + 6 Oxidizedferredoxin <=> 7 H+ + Nitrite + 6 Reducedferredoxin in the cytosol. Ammonia:ferredoxin oxidoreductase (EC 1.7.7.1), no gene assigned.
- N2 + 8 Reducedferredoxin + 16 H2O + 16 ATP <=> 8 Oxidizedferredoxin + H2 + 16 ADP + 16 Phosphate + 2 NH3 + 6 H+ in the cytosol. reduced ferredoxin:dinitrogen oxidoreductase (ATP-hydrolysing) (EC 1.18.6.1), encoded by mka:MK1416 or cfm:BJL90_12460 or fva:FV113G1_32030.
- Carbamate + ATP <=> ADP + Carbamoylphosphate in the cytosol. ATP:carbamate phosphotransferase (EC 2.7.2.2), encoded by haxi:HAALTHF_04080n or hpj:jhp_0853 or hpj:jhp_1158.